acIII-FNE-F8_SEED_model (celawson87/reverseEcology): Cysteine and methionine metabolism
Organism: an organism or community that the file does not name
11 reactions and 13 genes.
The model file names no subsystems; reactions are grouped by the subsystem or pathway that their identifiers have in BiGG, VMH, KEGG or MetaCyc, so a group may be only a fragment of its pathway.

reaction | equation | compartment | EC | gene rule | PMID
serine O-acetyltransferase | L-Serine + Acetyl-CoA -> CoA + O-Acetyl-L-serine | cytosol_0 | 2.3.1.30 | acIII-FNE-F8_CDS_2928 | -
O3-Acetyl-L-serine acetate-lyase (adding hydrogen sulfide) | H2S + O-Acetyl-L-serine -> H+ + L-Cysteine + Acetate | cytosol_0 | 2.5.1.47 | acIII-FNE-F8_CDS_2929 | -
L-Cysteine L-homocysteine-lyase (deaminating) | L-Cysteine + H2O -> Pyruvate + NH3 + H2S | cytosol_0 | 4.1.99.1 | acIII-FNE-F8_CDS_3388 | -
O-Acetyl-L-homoserine acetate-lyase (adding methanethiol) | O-Acetyl-L-homoserine + H2S -> H+ + Homocysteine + Acetate | cytosol_0 | 4.2.99.10 | acIII-FNE-F8_CDS_4039 or acIII-FNE-F8_CDS_4610 or acIII-FNE-F8_CDS_4611 | -
S-Adenosyl-L-homocysteine hydrolase | H2O + S-Adenosyl-homocysteine <-> Adenosine + Homocysteine | cytosol_0 | 3.3.1.1 | acIII-FNE-F8_CDS_4459 or acIII-FNE-F8_CDS_4534 | -
S-Adenosyl-L-methionine:L-homocysteine S-methyltransferase | Homocysteine + S-Adenosyl-L-methionine -> H+ + L-Methionine + S-Adenosyl-homocysteine | cytosol_0 | 2.1.1.10 | acIII-FNE-F8_CDS_2537 | -
ATP:L-methione S-adenosyltransferase | L-Methionine + ATP + H2O -> Phosphate + S-Adenosyl-L-methionine + PPi | cytosol_0 | 2.5.1.6 | acIII-FNE-F8_CDS_3723 | -
L-methionine:oxidized-thioredoxin S-oxidoreductase | trdox + L-Methionine + H2O <-> L-Methionine S-oxide + trdrd | cytosol_0 | 1.8.4.13 | acIII-FNE-F8_CDS_4152 | -
O-Acetyl-L-homoserine acetate-lyase (adding methanethiol) | O-Acetyl-L-homoserine + H2S2O3 + trdrd -> trdox + Homocysteine + Sulfite + Acetate | cytosol_0 | 2.5.1.49 | acIII-FNE-F8_CDS_4039 or acIII-FNE-F8_CDS_4610 or acIII-FNE-F8_CDS_4611 | -
O-Succinyl-L-homoserine succinate-lyase (adding cysteine) | H2S + O-Succinyl-L-homoserine -> H+ + Succinate + Homocysteine | cytosol_0 | 2.5.1.48 | acIII-FNE-F8_CDS_4039 or acIII-FNE-F8_CDS_4610 or acIII-FNE-F8_CDS_4611 | -
Acetyl-CoA:L-homoserine O-acetyltransferase | L-Homoserine + Acetyl-CoA -> O-Acetyl-L-homoserine + CoA | cytosol_0 | 2.3.1.31 | acIII-FNE-F8_CDS_4754 or acIII-FNE-F8_CDS_4040 | -

Genes: acIII-FNE-F8_CDS_4039, acIII-FNE-F8_CDS_4610, acIII-FNE-F8_CDS_4611, acIII-FNE-F8_CDS_2929, acIII-FNE-F8_CDS_2928, acIII-FNE-F8_CDS_3388, acIII-FNE-F8_CDS_4754, acIII-FNE-F8_CDS_4040, acIII-FNE-F8_CDS_3723, acIII-FNE-F8_CDS_4459, acIII-FNE-F8_CDS_4534, acIII-FNE-F8_CDS_2537, acIII-FNE-F8_CDS_4152